Unconfirmed_Organism:_Genus_species_SEED_model (diCenzo-GC/M14_genome_analyses): Purine metabolism
Organism: an organism or community that the file does not name
70 reactions and 148 genes.
The model file names no subsystems; reactions are grouped by the subsystem or pathway that their identifiers have in BiGG, VMH, KEGG or MetaCyc, so a group may be only a fragment of its pathway.

- ATP + AMP + H+ ⇌ 2 ADP in the cytosol_0. ATP:AMP phosphotransferase (EC 2.7.4.3), encoded by BLJAPNOD_03199 or CDS_3142.
- Allantoin ⇌ (R)-Allantoin in the cytosol_0. (S)(+)-Allantoin racemase (EC 5.1.99.3), encoded by CDS_6008.
- H2O + AMP ⇌ ribose-5-phosphate + Adenine in the cytosol_0. AMP phosphoribohydrolase (EC 3.2.2.4), encoded by CDS_3511 or BLJAPNOD_03580.
- H2O + H+ + Adenine → NH3 + HYXN in the cytosol_0. Adenine aminohydrolase (EC 3.5.4.2), encoded by BLJAPNOD_04377 or BLJAPNOD_04379 or BLJAPNOD_04621 or BLJAPNOD_01805 or CDS_4304 or CDS_4965 or CDS_4302 or BLJAPNOD_05043 or CDS_1773.
- PRPP + HYXN → PPi + H+ + IMP in the cytosol_0. IMP diphosphate phospho D ribosyltransferase (EC 2.4.2.8), encoded by BLJAPNOD_01403.
- GTP + L-Aspartate + IMP → Phosphate + GDP + 2 H+ + Adenylosuccinate in the cytosol_0. IMP:L-aspartate ligase (GDP-forming) (EC 6.3.4.4), encoded by BLJAPNOD_01320 or CDS_1292.
- Adenylosuccinate ⇌ AMP + Fumarate in the cytosol_0. N6 1 2 dicarboxyethylAMP AMP lyase fumarate forming (EC 4.3.2.2), encoded by (CDS_2691 or BLJAPNOD_02735) or (CDS_2691 or BLJAPNOD_02735).
- SAICAR ⇌ H+ + Fumarate + AICAR in the cytosol_0. 1 5 Phosphoribosyl 5 amino 4 N succinocarboxamide imidazole AMP lyase (EC 4.3.2.2), encoded by (BLJAPNOD_02735 or CDS_2691) or (CDS_2691 or BLJAPNOD_02735).
- 10-Formyltetrahydrofolate + AICAR ⇌ Tetrahydrofolate + FAICAR in the cytosol_0. 10 Formyltetrahydrofolate 5 phosphoribosyl 5 amino 4 imidazolecarboxamide formyltransferase (EC 2.1.2.3), encoded by BLJAPNOD_00654 and BLJAPNOD_00654.
- 10-Formyltetrahydrofolate + GAR ⇌ H+ + Tetrahydrofolate + N-Formyl-GAR in the cytosol_0. 10 Formyltetrahydrofolate 5 phosphoribosylglycinamide formyltransferase (EC 2.1.2.2), encoded by (CDS_3360 or CDS_2406 or BLJAPNOD_03428) or (CDS_2406 or CDS_3360 or BLJAPNOD_03428).
- H2O + ATP + L-Glutamine + N-Formyl-GAR → ADP + Phosphate + L-Glutamate + H+ + 5'-Phosphoribosylformylglycinamidine in the cytosol_0. 5 Phosphoribosylformylglycinamide L glutamine amido ligase ADP forming (EC 6.3.5.3), encoded by BLJAPNOD_02728 and BLJAPNOD_02723 and BLJAPNOD_02727.
- ATP + 5'-Phosphoribosylformylglycinamidine ⇌ ADP + Phosphate + H+ + AIR in the cytosol_0. 2 Formamido N1 5 phosphoribosylacetamidine cyclo ligase ADP forming (EC 6.3.3.1), encoded by (CDS_3359 or BLJAPNOD_03427) or (BLJAPNOD_03427 or CDS_3359).
- H2O + IMP ⇌ FAICAR in the cytosol_0. IMP 1,2-hydrolase (decyclizing) (EC 2.1.2.3, 3.5.4.10), encoded by BLJAPNOD_00654 and BLJAPNOD_00654.
- H2O + IMP → Phosphate + Inosine in the cytosol_0. Inosine 5'-monophosphate phosphohydrolase (EC 3.1.3.5, 3.1.3.99), encoded by BLJAPNOD_05596 or BLJAPNOD_01210.
- Phosphate + Inosine ⇌ HYXN + Ribose 1-phosphate in the cytosol_0. inosine phosphate alpha D ribosyltransferase (EC 2.4.2.1, 2.4.2.15), encoded by BLJAPNOD_03848 or BLJAPNOD_00551.
- H2O + NAD + HYXN ⇌ NADH + H+ + XAN in the cytosol_0. hypoxanthine NAD plus oxidoreductase (EC 1.17.1.4), encoded by (BLJAPNOD_04644 or BLJAPNOD_05648 or BLJAPNOD_01787) or (BLJAPNOD_05646 or BLJAPNOD_04643 or BLJAPNOD_01789) or (BLJAPNOD_05647 or BLJAPNOD_04643 or BLJAPNOD_01789).
- H2O + NAD + XAN → NADH + H+ + Urate in the cytosol_0. xanthine:NAD+ oxidoreductase (EC 1.1.1.204, 1.17.1.4), encoded by (BLJAPNOD_05647 or BLJAPNOD_04643 or BLJAPNOD_01789) and (BLJAPNOD_05646 or BLJAPNOD_01789 or BLJAPNOD_04643) and (BLJAPNOD_05648 or BLJAPNOD_04644 or BLJAPNOD_01787).
- H2O + Xanthosine ⇌ D-Ribose + XAN in the cytosol_0. Xanthosine ribohydrolase (EC 3.2.2.1, 3.2.2.8), encoded by BLJAPNOD_04620 or BLJAPNOD_06529 or BLJAPNOD_00197 or BLJAPNOD_01092.
- H2O + Adenosine ⇌ D-Ribose + Adenine in the cytosol_0. Adenosine ribohydrolase (EC 3.2.2.1, 3.2.2.7, 3.2.2.8), encoded by (BLJAPNOD_04620 or BLJAPNOD_06529 or BLJAPNOD_00197 or BLJAPNOD_01092) or (CDS_5746 or CDS_581 or BLJAPNOD_00592 or BLJAPNOD_05828).
- H2O + Inosine ⇌ D-Ribose + HYXN in the cytosol_0. Inosine ribohydrolase (EC 3.2.2.1, 3.2.2.2, 3.2.2.8), encoded by BLJAPNOD_01092 or BLJAPNOD_00197 or BLJAPNOD_04620 or BLJAPNOD_06529.
- H2O + Guanosine ⇌ D-Ribose + Guanine in the cytosol_0. Guanosine ribohydrolase (EC 3.2.2.1, 3.2.2.8), encoded by BLJAPNOD_04620 or BLJAPNOD_06529 or BLJAPNOD_00197 or BLJAPNOD_01092.
- Phosphate + Guanosine ⇌ Guanine + Ribose 1-phosphate in the cytosol_0. guanosine phosphate alpha D ribosyltransferase (EC 2.4.2.1, 2.4.2.15), encoded by BLJAPNOD_00551 or BLJAPNOD_03848.
- PRPP + Guanine → PPi + H+ + GMP in the cytosol_0. GMP diphosphate 5 phospho alpha D ribosyltransferase (EC 2.4.2.22, 2.4.2.7, 2.4.2.8), encoded by BLJAPNOD_01403 or BLJAPNOD_02881.
- H2O + GMP → Phosphate + Guanosine in the cytosol_0. Guanosine 5'-monophosphate phosphohydrolase (EC 3.1.3.5), encoded by BLJAPNOD_05596 or BLJAPNOD_01210.
- H2O + cGMP ⇌ H+ + GMP in the cytosol_0. Guanosine 3',5'-cyclic phosphate 5'-nucleotidohydrolase (EC 3.1.4.17, 3.1.4.35), encoded by BLJAPNOD_00151.
- ATP + H+ + GMP ⇌ ADP + GDP in the cytosol_0. ATP GMP phosphotransferase (EC 2.7.4.8), encoded by (BLJAPNOD_04780 or BLJAPNOD_03466 or CDS_3398) or (BLJAPNOD_04780 or BLJAPNOD_03466 or CDS_3398).
- Phosphate + Deoxyguanosine ⇌ Guanine + deoxyribose-1-phosphate in the cytosol_0. Deoxyguanosine:orthophosphate ribosyltransferase (EC 2.4.2.1, 2.4.2.4), encoded by BLJAPNOD_00551 or BLJAPNOD_03848.
- H2O + H+ + Guanine → NH3 + XAN in the cytosol_0. Guanine aminohydrolase (EC 3.5.4.3), encoded by (BLJAPNOD_01783 or BLJAPNOD_04650 or CDS_255 or CDS_3036 or CDS_1751 or CDS_5845 or CDS_2133 or CDS_4575) or BLJAPNOD_00547.
- PRPP + XAN → PPi + H+ + XMP in the cytosol_0. XMP:pyrophosphate phosphoribosyltransferase (EC 2.4.2.22, 2.4.2.8), encoded by BLJAPNOD_01403 or BLJAPNOD_02881 or CDS_2832.
- H2O + ATP + L-Glutamine + XMP → PPi + AMP + L-Glutamate + 3 H+ + GMP in the cytosol_0. Xanthosine-5'-phosphate:L-glutamine amido-ligase (AMP-forming) (EC 6.3.5.2), encoded by CDS_315 or BLJAPNOD_00321.
- H2O + XMP → Phosphate + Xanthosine in the cytosol_0. Xanthosine 5'-phosphate phosphohydrolase (EC 3.1.3.5), encoded by BLJAPNOD_05596 or BLJAPNOD_01210.
- Phosphate + Xanthosine ⇌ XAN + Ribose 1-phosphate in the cytosol_0. Xanthosine:orthophosphate ribosyltransferase (EC 2.4.2.-, 2.4.2.1), encoded by BLJAPNOD_03848 or BLJAPNOD_00551.
- Phosphate + Adenosine ⇌ Adenine + Ribose 1-phosphate in the cytosol_0. Adenosine phosphate alpha D ribosyltransferase (EC 2.4.2.1), encoded by BLJAPNOD_03848 or BLJAPNOD_00551.
- PRPP + Adenine → PPi + AMP + H+ in the cytosol_0. AMP diphosphate phospho D ribosyltransferase (EC 2.4.2.7, 2.4.2.8), encoded by BLJAPNOD_01861 or CDS_1829.
- Phosphate + Deoxyadenosine ⇌ Adenine + deoxyribose-1-phosphate in the cytosol_0. Deoxyadenosine:orthophosphate ribosyltransferase (EC 2.4.2.1), encoded by BLJAPNOD_00551 or BLJAPNOD_03848.
- Phosphate + Deoxyinosine ⇌ HYXN + deoxyribose-1-phosphate in the cytosol_0. Deoxyinosine:orthophosphate ribosyltransferase (EC 2.4.2.1, 2.4.2.4), encoded by BLJAPNOD_03848 or BLJAPNOD_00551.
- H2O + NAD + IMP ⇌ NADH + H+ + XMP in the cytosol_0. IMP:NAD+ oxidoreductase (EC 1.1.1.205), encoded by BLJAPNOD_05228 or BLJAPNOD_03943 or CDS_3871 or CDS_4738 or BLJAPNOD_01029.
- H+ + 5'-Phosphoribosyl-4-carboxy-5-aminoimidazole → CO2 + AIR in the cytosol_0. 1-(5-Phospho-D-ribosyl)-5-amino-4-imidazolecarboxylate carboxy-lyase (EC 4.1.1.21), encoded by (BLJAPNOD_01230 and BLJAPNOD_01229) or BLJAPNOD_01229 or BLJAPNOD_01230.
- H2O + dGMP → Phosphate + Deoxyguanosine in the cytosol_0. 2'-Deoxyguanosine 5'-monophosphate phosphohydrolase (EC 3.1.3.5), encoded by BLJAPNOD_01210 or BLJAPNOD_05596.
- H2O + Allantoate ⇌ Urea + Ureidoglycolate in the cytosol_0. Allantoate amidinohydrolase (EC 3.5.3.4), encoded by BLJAPNOD_04640 or CDS_4565.
- H2O + 2 H+ + Urea → CO2 + 2 NH3 in the cytosol_0. Urea amidohydrolase (EC 3.5.1.5), encoded by (BLJAPNOD_01655 and BLJAPNOD_01652 and BLJAPNOD_01650) or ((CDS_1630 or BLJAPNOD_01660) and (CDS_1619 or BLJAPNOD_01649) and BLJAPNOD_01659 and (CDS_1631 or BLJAPNOD_01661)).
- H2O + 2 H+ + Ureidoglycolate → CO2 + 2 NH3 + Glyoxalate in the cytosol_0. S ureidoglycolate amidohydrolase decarboxylating (EC 3.5.1.116, 3.5.3.19), encoded by BLJAPNOD_01779 or BLJAPNOD_04639.
- ⇌. ATP ADP phosphatransferase, encoded by CDS_1374.
- H2O + L-Glutamine + PRPP → PPi + L-Glutamate + H+ + 5-Phosphoribosylamine in the cytosol_0. 5 phosphoribosylamine diphosphate phospho alpha D ribosyltransferase glutamate amidating (EC 2.4.2.14), encoded by (CDS_3421 or BLJAPNOD_03489) or (CDS_2850 or BLJAPNOD_02899).
- ATP + Glycine + 5-Phosphoribosylamine → ADP + Phosphate + H+ + GAR in the cytosol_0. 5-Phospho-D-ribosylamine:glycine ligase (ADP-forming) (EC 6.3.4.13), encoded by BLJAPNOD_03846 or CDS_3774.
- ATP + GDP ⇌ ADP + GTP in the cytosol_0. ATP GDP phosphotransferase (EC 2.7.4.6), encoded by CDS_3379 or BLJAPNOD_03447.
- H2O + AMP → Phosphate + Adenosine in the cytosol_0. Adenosine 5'-monophosphate phosphohydrolase (EC 3.1.3.5), encoded by BLJAPNOD_05596 or BLJAPNOD_01210.
- ATP + Adenosine ⇌ ADP + AMP + H+ in the cytosol_0. ATP:adenosine 5'-phosphotransferase (EC 2.7.1.20, 2.7.1.74), encoded by CDS_617 or BLJAPNOD_00628.
- H2O + H+ + Adenosine → NH3 + Inosine in the cytosol_0. Adenosine aminohydrolase (EC 3.5.4.4), encoded by BLJAPNOD_00547.
- ATP + H+ + dGMP ⇌ ADP + dGDP in the cytosol_0. ATP:(d)GMP phosphotransferase (EC 2.7.4.12, 2.7.4.8), encoded by (BLJAPNOD_04780 or BLJAPNOD_03466 or CDS_3398) or (BLJAPNOD_04780 or BLJAPNOD_03466 or CDS_3398).
- ATP + dGDP ⇌ ADP + dGTP in the cytosol_0. ATP dGDP phosphotransferase (EC 2.7.4.6), encoded by CDS_3379 or BLJAPNOD_03447.
- ATP + L-Aspartate + 5'-Phosphoribosyl-4-carboxy-5-aminoimidazole → ADP + Phosphate + H+ + SAICAR in the cytosol_0. 1 5 Phosphoribosyl 5 amino 4 carboxyimidazole L aspartate ligase ADP forming (EC 6.3.2.6), encoded by (CDS_2786 or BLJAPNOD_02831 or BLJAPNOD_02729 or CDS_2685) or (BLJAPNOD_03427 or CDS_3359).
- ATP + IDP ⇌ ADP + ITP in the cytosol_0. ATP IDP phosphotransferase (EC 2.7.4.6), encoded by CDS_3379 or BLJAPNOD_03447.
- ADP + trdrd → H2O + dADP + trdox in the cytosol_0. 2 Deoxyadenosine 5 diphosphate oxidized thioredoxin 2 oxidoreductase (EC 1.17.4.1), encoded by BLJAPNOD_05908 and BLJAPNOD_05907 and BLJAPNOD_05909.
- ATP + H+ + dAMP ⇌ ADP + dADP in the cytosol_0. ATP dAMP phosphotransferase (EC 2.7.4.11, 2.7.4.3), encoded by CDS_3142 or BLJAPNOD_03199.
- ATP + dADP ⇌ ADP + dATP in the cytosol_0. ATP dADP phosphotransferase (EC 2.7.4.6), encoded by BLJAPNOD_03447 or CDS_3379.
- ATP + Sulfate ⇌ PPi + APS in the cytosol_0. ATP:sulfate adenylyltransferase (EC 2.7.7.4), encoded by (BLJAPNOD_03733 or CDS_3664) or (BLJAPNOD_03734 or CDS_3665).
- ATP + GTP ⇌ AMP + 2 H+ + Guanosine 5'-triphosphate,3'-diphosphate in the cytosol_0. ATP GTP 3 diphosphotransferase (EC 2.7.6.5), encoded by BLJAPNOD_03543.
- H2O + Guanosine 5'-triphosphate,3'-diphosphate → Phosphate + H+ + Guanosine 3',5'-bis(diphosphate) in the cytosol_0. Guanosine 3'-diphosphate 5'-triphosphate 5'-phosphohydrolase (EC 3.6.1.11, 3.6.1.40), encoded by CDS_3355.
- H2O + Guanosine 3',5'-bis(diphosphate) → PPi + GDP in the cytosol_0. guanosine 3 5 bisdiphosphate 3 diphosphohydrolase (EC 3.1.7.2), encoded by BLJAPNOD_03543.
- ATP → PPi + H+ + cAMP in the cytosol_0. ATP diphosphate lyase cyclizing 3 5 cyclic AMP forming (EC 4.6.1.1), encoded by (BLJAPNOD_02569 or BLJAPNOD_03177 or BLJAPNOD_02486 or BLJAPNOD_00148 or BLJAPNOD_06438 or BLJAPNOD_02428 or BLJAPNOD_06178 or BLJAPNOD_04960 or BLJAPNOD_05598 or BLJAPNOD_05681 or BLJAPNOD_00406 or BLJAPNOD_05739 or BLJAPNOD_01025 or BLJAPNOD_02249 or BLJAPNOD_04593 or CDS_6237 or BLJAPNOD_00997 or BLJAPNOD_00405 or BLJAPNOD_06760 or BLJAPNOD_02570 or BLJAPNOD_06003 or BLJAPNOD_04225 or BLJAPNOD_06508 or BLJAPNOD_01189 or BLJAPNOD_01248 or BLJAPNOD_01727 or BLJAPNOD_06323 or BLJAPNOD_03419 or BLJAPNOD_06962 or BLJAPNOD_05156 or BLJAPNOD_05279) or (BLJAPNOD_02570 or BLJAPNOD_06760 or BLJAPNOD_04593 or CDS_6237 or BLJAPNOD_00405 or BLJAPNOD_00997 or BLJAPNOD_02249 or BLJAPNOD_01025 or BLJAPNOD_05739 or BLJAPNOD_00406 or BLJAPNOD_05681 or BLJAPNOD_05598 or BLJAPNOD_04960 or BLJAPNOD_06178 or BLJAPNOD_06438 or BLJAPNOD_02428 or BLJAPNOD_00148 or BLJAPNOD_02486 or BLJAPNOD_03177 or BLJAPNOD_02569 or BLJAPNOD_05156 or BLJAPNOD_05279 or BLJAPNOD_03419 or BLJAPNOD_06962 or BLJAPNOD_01727 or BLJAPNOD_06323 or BLJAPNOD_01248 or BLJAPNOD_01189 or BLJAPNOD_06508 or BLJAPNOD_04225 or BLJAPNOD_06003).
- H2O + cAMP ⇌ AMP + H+ in the cytosol_0. Adenosine 3',5'-phosphate 5'-nucleotidohydrolase (EC 3.1.4.17, 3.1.4.53), encoded by BLJAPNOD_00151.
- H2O + 2',3'-Cyclic AMP → H+ + 3'-AMP in the cytosol_0. 2',3'-Cyclic AMP 3'-nucleotidohydrolase (EC 3.1.4.16), encoded by BLJAPNOD_02866.
- H2O + 2',3'-Cyclic GMP → H+ + Gp in the cytosol_0. 2',3'-Cyclic GMP 3'-nucleotidohydrolase (EC 3.1.4.16), encoded by BLJAPNOD_02866.
- H2O + dAMP → Phosphate + Deoxyadenosine in the cytosol_0. 2'-Deoxyadenosine 5'-monophosphate phosphohydrolase (EC 3.1.3.5), encoded by BLJAPNOD_05596 or BLJAPNOD_01210.
- H2O + H+ + Deoxyadenosine → NH3 + Deoxyinosine in the cytosol_0. Deoxyadenosine aminohydrolase (EC 3.5.4.4), encoded by BLJAPNOD_00547.
- GDP + trdrd → H2O + dGDP + trdox in the cytosol_0. 2 Deoxyguanosine 5 diphosphate oxidized thioredoxin 2 oxidoreductase (EC 1.17.4.1), encoded by BLJAPNOD_05909 and BLJAPNOD_05907 and BLJAPNOD_05908.
- H2O + 5-Hydroxyisourate → H+ + 5-Hydroxy-2-oxo-4-ureido-2,5-dihydro-1H-imidazole-5-carboxylate in the cytosol_0. 5-Hydroxyisourate amidohydrolase (EC 3.5.2.17), encoded by CDS_3227 or BLJAPNOD_03288 or BLJAPNOD_00139 or CDS_134.
- 5-Hydroxy-2-oxo-4-ureido-2,5-dihydro-1H-imidazole-5-carboxylate → CO2 + (R)-Allantoin in the cytosol_0. rxn04457, encoded by unknown gene.
- H2O + 2 H+ + Allantoate → CO2 + NH3 + Ureidoglycine in the cytosol_0. allantoate amidinohydrolase (decarboxylating) (EC 3.5.3.9), encoded by CDS_5560.

Genes: BLJAPNOD_01403, BLJAPNOD_03848, BLJAPNOD_00551, CDS_2691, BLJAPNOD_02735, BLJAPNOD_04644, BLJAPNOD_05648, BLJAPNOD_01787, BLJAPNOD_05646, BLJAPNOD_04643, BLJAPNOD_01789, BLJAPNOD_05647, BLJAPNOD_00151, BLJAPNOD_03543, BLJAPNOD_01779, BLJAPNOD_04639, BLJAPNOD_03199, CDS_3142, CDS_6008, BLJAPNOD_04377, BLJAPNOD_04379, BLJAPNOD_04621, BLJAPNOD_01805, CDS_4304, CDS_4965, CDS_4302, BLJAPNOD_05043, CDS_1773, BLJAPNOD_05596, BLJAPNOD_01210, CDS_3511, BLJAPNOD_03580, BLJAPNOD_01230, BLJAPNOD_01229, CDS_315, BLJAPNOD_00321, BLJAPNOD_04640, CDS_4565, CDS_3355, CDS_1374, BLJAPNOD_04620, BLJAPNOD_06529, BLJAPNOD_00197, BLJAPNOD_01092, CDS_5746, CDS_581, BLJAPNOD_00592, BLJAPNOD_05828, BLJAPNOD_01861, CDS_1829, CDS_3421, BLJAPNOD_03489, CDS_2850, BLJAPNOD_02899, CDS_3379, BLJAPNOD_03447, BLJAPNOD_01320, CDS_1292, BLJAPNOD_04780, BLJAPNOD_03466, CDS_3398, BLJAPNOD_02881, CDS_2786, BLJAPNOD_02831, BLJAPNOD_02729, CDS_2685, BLJAPNOD_03427, CDS_3359, CDS_2832, BLJAPNOD_00654, BLJAPNOD_03846, CDS_3774, BLJAPNOD_05908, BLJAPNOD_05907, BLJAPNOD_05909, BLJAPNOD_03733, CDS_3664, BLJAPNOD_03734, CDS_3665, BLJAPNOD_02569, BLJAPNOD_03177, BLJAPNOD_02486, BLJAPNOD_00148, BLJAPNOD_06438, BLJAPNOD_02428, BLJAPNOD_06178, BLJAPNOD_04960, BLJAPNOD_05598, BLJAPNOD_05681, BLJAPNOD_00406, BLJAPNOD_05739, BLJAPNOD_01025, BLJAPNOD_02249, BLJAPNOD_04593, CDS_6237, BLJAPNOD_00997, BLJAPNOD_00405, BLJAPNOD_06760, BLJAPNOD_02570, BLJAPNOD_06003, BLJAPNOD_04225, BLJAPNOD_06508, BLJAPNOD_01189, BLJAPNOD_01248, BLJAPNOD_01727, BLJAPNOD_06323, BLJAPNOD_03419, BLJAPNOD_06962, BLJAPNOD_05156, BLJAPNOD_05279, BLJAPNOD_01655, BLJAPNOD_01652, BLJAPNOD_01650, CDS_1630, BLJAPNOD_01660, CDS_1619, BLJAPNOD_01649, BLJAPNOD_01659, CDS_1631, BLJAPNOD_01661, BLJAPNOD_02866, BLJAPNOD_05228, BLJAPNOD_03943, CDS_3871, CDS_4738, BLJAPNOD_01029, BLJAPNOD_02728, BLJAPNOD_02723, BLJAPNOD_02727, CDS_617, BLJAPNOD_00628, CDS_3227, BLJAPNOD_03288, BLJAPNOD_00139, CDS_134, BLJAPNOD_01783, BLJAPNOD_04650, CDS_255, CDS_3036, CDS_1751, CDS_5845, CDS_2133, CDS_4575, BLJAPNOD_00547, CDS_5560, CDS_3360, CDS_2406, BLJAPNOD_03428